Fatty acid metabolism - Apilactobacillus bombintestini
KEGG pathway abom01212
Organism: Apilactobacillus bombintestini (Prokaryotes > Bacteria > Bacilli > Apilactobacillus)
Genes are placed on KEGG's reference pathway by orthology. The organism may not use every step.
Class: Pathway map

## Fatty acid biosynthesis, elongation (module M00083, complete in this genome)
(1) Acetyl-[acyl-carrier protein] + Malonyl-[acyl-carrier protein] => Acetoacetyl-[acp]. Acetyl-[acyl-carrier protein] + Malonyl-[acyl-carrier protein] <=> Acetoacetyl-[acp] + CO2 + Acyl-carrier protein (R04355, EC 2.3.1.179). Catalysed by 3-oxoacyl-[acyl-carrier-protein] synthase II: fabF (D7I45_01290).
(2) Acetoacetyl-[acp] => (3R)-3-Hydroxybutanoyl-[acyl-carrier protein]. (3R)-3-Hydroxybutanoyl-[acyl-carrier protein] + NADP+ <=> Acetoacetyl-[acp] + NADPH + H+ (R04533, EC 1.1.1.100). Catalysed by 3-oxoacyl-[acyl-carrier protein] reductase: D7I45_01245.
(3) (3R)-3-Hydroxybutanoyl-[acyl-carrier protein] => But-2-enoyl-[acyl-carrier protein]. (3R)-3-Hydroxybutanoyl-[acyl-carrier protein] <=> But-2-enoyl-[acyl-carrier protein] + H2O (R04428, EC 4.2.1.59). Catalysed by 3-hydroxyacyl-[acyl-carrier-protein] dehydratase: D7I45_01255, fabZ (D7I45_01285).
(4) But-2-enoyl-[acyl-carrier protein] => Butyryl-[acp]. Butyryl-[acp] + NAD+ <=> But-2-enoyl-[acyl-carrier protein] + NADH + H+ (R04429, EC 1.3.1.9). Catalysed by enoyl-[acyl-carrier protein] reductase I: fabI (D7I45_01275). Alternatively: Butyryl-[acp] + NADP+ <=> But-2-enoyl-[acyl-carrier protein] + NADPH + H+ (R04430, EC 1.3.1.10). Catalysed by enoyl-[acyl-carrier protein] reductase I: fabI.
(5) Butyryl-[acp] + Malonyl-[acyl-carrier protein] => 3-Oxohexanoyl-[acp]. Butyryl-[acp] + Malonyl-[acyl-carrier protein] <=> 3-Oxohexanoyl-[acp] + CO2 + Acyl-carrier protein (R04952, EC 2.3.1.179). Catalysed by 3-oxoacyl-[acyl-carrier-protein] synthase II: fabF.
(6) 3-Oxohexanoyl-[acp] => (3R)-3-Hydroxyhexanoyl-[acyl-carrier protein]. (3R)-3-Hydroxyhexanoyl-[acyl-carrier protein] + NADP+ <=> 3-Oxohexanoyl-[acp] + NADPH + H+ (R04953, EC 1.1.1.100). Catalysed by 3-oxoacyl-[acyl-carrier protein] reductase: D7I45_01245.
(7) (3R)-3-Hydroxyhexanoyl-[acyl-carrier protein] => trans-Hex-2-enoyl-[acp]. (3R)-3-Hydroxyhexanoyl-[acyl-carrier protein] <=> trans-Hex-2-enoyl-[acp] + H2O (R04954, EC 4.2.1.59). Catalysed by 3-hydroxyacyl-[acyl-carrier-protein] dehydratase: D7I45_01255, fabZ.
(8) trans-Hex-2-enoyl-[acp] => Hexanoyl-[acp]. Hexanoyl-[acp] + NAD+ <=> trans-Hex-2-enoyl-[acp] + NADH + H+ (R04955, EC 1.3.1.9). Catalysed by enoyl-[acyl-carrier protein] reductase I: fabI. Alternatively: Hexanoyl-[acp] + NADP+ <=> trans-Hex-2-enoyl-[acp] + NADPH + H+ (R04956, EC 1.3.1.10). Catalysed by enoyl-[acyl-carrier protein] reductase I: fabI.
(9) Hexanoyl-[acp] + Malonyl-[acyl-carrier protein] => 3-Oxooctanoyl-[acp]. Hexanoyl-[acp] + Malonyl-[acyl-carrier protein] <=> 3-Oxooctanoyl-[acp] + CO2 + Acyl-carrier protein (R04957, EC 2.3.1.179). Catalysed by 3-oxoacyl-[acyl-carrier-protein] synthase II: fabF.
(10) 3-Oxooctanoyl-[acp] => (3R)-3-Hydroxyoctanoyl-[acyl-carrier protein]. (3R)-3-Hydroxyoctanoyl-[acyl-carrier protein] + NADP+ <=> 3-Oxooctanoyl-[acp] + NADPH + H+ (R04536, EC 1.1.1.100). Catalysed by 3-oxoacyl-[acyl-carrier protein] reductase: D7I45_01245.
(11) (3R)-3-Hydroxyoctanoyl-[acyl-carrier protein] => trans-Oct-2-enoyl-[acp]. (3R)-3-Hydroxyoctanoyl-[acyl-carrier protein] <=> trans-Oct-2-enoyl-[acp] + H2O (R04537, EC 4.2.1.59). Catalysed by 3-hydroxyacyl-[acyl-carrier-protein] dehydratase: D7I45_01255, fabZ.
(12) trans-Oct-2-enoyl-[acp] => Octanoyl-[acp]. Octanoyl-[acp] + NAD+ <=> trans-Oct-2-enoyl-[acp] + NADH + H+ (R04958, EC 1.3.1.9). Catalysed by enoyl-[acyl-carrier protein] reductase I: fabI. Alternatively: Octanoyl-[acp] + NADP+ <=> trans-Oct-2-enoyl-[acp] + NADPH + H+ (R04959, EC 1.3.1.10). Catalysed by enoyl-[acyl-carrier protein] reductase I: fabI.
(13) Octanoyl-[acp] + Malonyl-[acyl-carrier protein] => 3-Oxodecanoyl-[acp]. Octanoyl-[acp] + Malonyl-[acyl-carrier protein] <=> 3-Oxodecanoyl-[acp] + CO2 + Acyl-carrier protein (R04960, EC 2.3.1.179). Catalysed by 3-oxoacyl-[acyl-carrier-protein] synthase II: fabF.
(14) 3-Oxodecanoyl-[acp] => (3R)-3-Hydroxydecanoyl-[acyl-carrier protein]. (3R)-3-Hydroxydecanoyl-[acyl-carrier protein] + NADP+ <=> 3-Oxodecanoyl-[acp] + NADPH (R04534, EC 1.1.1.100). Catalysed by 3-oxoacyl-[acyl-carrier protein] reductase: D7I45_01245.
(15) (3R)-3-Hydroxydecanoyl-[acyl-carrier protein] => trans-Dec-2-enoyl-[acp]. (3R)-3-Hydroxydecanoyl-[acyl-carrier protein] <=> trans-Dec-2-enoyl-[acp] + H2O (R04535, EC 4.2.1.59). Catalysed by 3-hydroxyacyl-[acyl-carrier-protein] dehydratase: D7I45_01255, fabZ.
(16) trans-Dec-2-enoyl-[acp] => Decanoyl-[acp]. Decanoyl-[acp] + NAD+ <=> trans-Dec-2-enoyl-[acp] + NADH + H+ (R04961, EC 1.3.1.9). Catalysed by enoyl-[acyl-carrier protein] reductase I: fabI. Alternatively: Decanoyl-[acp] + NADP+ <=> trans-Dec-2-enoyl-[acp] + NADPH + H+ (R04962, EC 1.3.1.10). Catalysed by enoyl-[acyl-carrier protein] reductase I: fabI.
(17) Decanoyl-[acp] + Malonyl-[acyl-carrier protein] => 3-Oxododecanoyl-[acp]. Decanoyl-[acp] + Malonyl-[acyl-carrier protein] <=> 3-Oxododecanoyl-[acp] + CO2 + Acyl-carrier protein (R04963, EC 2.3.1.179). Catalysed by 3-oxoacyl-[acyl-carrier-protein] synthase II: fabF.
(18) 3-Oxododecanoyl-[acp] => (3R)-3-Hydroxydodecanoyl-[acyl-carrier protein]. (3R)-3-Hydroxydodecanoyl-[acyl-carrier protein] + NADP+ <=> 3-Oxododecanoyl-[acp] + NADPH + H+ (R04964, EC 1.1.1.100). Catalysed by 3-oxoacyl-[acyl-carrier protein] reductase: D7I45_01245.
(19) (3R)-3-Hydroxydodecanoyl-[acyl-carrier protein] => trans-Dodec-2-enoyl-[acp]. (3R)-3-Hydroxydodecanoyl-[acyl-carrier protein] <=> trans-Dodec-2-enoyl-[acp] + H2O (R04965, EC 4.2.1.59). Catalysed by 3-hydroxyacyl-[acyl-carrier-protein] dehydratase: D7I45_01255, fabZ.
(20) trans-Dodec-2-enoyl-[acp] => Dodecanoyl-[acyl-carrier protein]. Dodecanoyl-[acyl-carrier protein] + NAD+ <=> trans-Dodec-2-enoyl-[acp] + NADH + H+ (R04724, EC 1.3.1.9). Catalysed by enoyl-[acyl-carrier protein] reductase I: fabI. Alternatively: Dodecanoyl-[acyl-carrier protein] + NADP+ <=> trans-Dodec-2-enoyl-[acp] + NADPH + H+ (R04725, EC 1.3.1.10). Catalysed by enoyl-[acyl-carrier protein] reductase I: fabI.
(21) Dodecanoyl-[acyl-carrier protein] + Malonyl-[acyl-carrier protein] => 3-Oxotetradecanoyl-[acp]. Dodecanoyl-[acyl-carrier protein] + Malonyl-[acyl-carrier protein] <=> 3-Oxotetradecanoyl-[acp] + CO2 + Acyl-carrier protein (R04726, EC 2.3.1.179). Catalysed by 3-oxoacyl-[acyl-carrier-protein] synthase II: fabF.
(22) 3-Oxotetradecanoyl-[acp] => (3R)-3-Hydroxytetradecanoyl-[acyl-carrier protein]. (3R)-3-Hydroxytetradecanoyl-[acyl-carrier protein] + NADP+ <=> 3-Oxotetradecanoyl-[acp] + NADPH + H+ (R04566, EC 1.1.1.100). Catalysed by 3-oxoacyl-[acyl-carrier protein] reductase: D7I45_01245.
(23) (3R)-3-Hydroxytetradecanoyl-[acyl-carrier protein] => trans-Tetradec-2-enoyl-[acp]. (3R)-3-Hydroxytetradecanoyl-[acyl-carrier protein] <=> trans-Tetradec-2-enoyl-[acp] + H2O (R04568, EC 4.2.1.59). Catalysed by 3-hydroxyacyl-[acyl-carrier-protein] dehydratase: D7I45_01255, fabZ.
(24) trans-Tetradec-2-enoyl-[acp] => Tetradecanoyl-[acp]. Tetradecanoyl-[acp] + NAD+ <=> trans-Tetradec-2-enoyl-[acp] + NADH + H+ (R04966, EC 1.3.1.9). Catalysed by enoyl-[acyl-carrier protein] reductase I: fabI. Alternatively: Tetradecanoyl-[acp] + NADP+ <=> trans-Tetradec-2-enoyl-[acp] + NADPH + H+ (R04967, EC 1.3.1.10). Catalysed by enoyl-[acyl-carrier protein] reductase I: fabI.
(25) Tetradecanoyl-[acp] + Malonyl-[acyl-carrier protein] => 3-Oxohexadecanoyl-[acp]. Tetradecanoyl-[acp] + Malonyl-[acyl-carrier protein] <=> 3-Oxohexadecanoyl-[acp] + CO2 + Acyl-carrier protein (R04968, EC 2.3.1.179). Catalysed by 3-oxoacyl-[acyl-carrier-protein] synthase II: fabF.
(26) 3-Oxohexadecanoyl-[acp] => (3R)-3-Hydroxypalmitoyl-[acyl-carrier protein]. (3R)-3-Hydroxypalmitoyl-[acyl-carrier protein] + NADP+ <=> 3-Oxohexadecanoyl-[acp] + NADPH + H+ (R04543, EC 1.1.1.100). Catalysed by 3-oxoacyl-[acyl-carrier protein] reductase: D7I45_01245.
(27) (3R)-3-Hydroxypalmitoyl-[acyl-carrier protein] => trans-Hexadec-2-enoyl-[acp]. (3R)-3-Hydroxypalmitoyl-[acyl-carrier protein] <=> trans-Hexadec-2-enoyl-[acp] + H2O (R04544, EC 4.2.1.59). Catalysed by 3-hydroxyacyl-[acyl-carrier-protein] dehydratase: D7I45_01255, fabZ.
(28) trans-Hexadec-2-enoyl-[acp] => Hexadecanoyl-[acp]. Hexadecanoyl-[acp] + NAD+ <=> trans-Hexadec-2-enoyl-[acp] + NADH + H+ (R04969, EC 1.3.1.9). Catalysed by enoyl-[acyl-carrier protein] reductase I: fabI. Alternatively: Hexadecanoyl-[acp] + NADP+ <=> trans-Hexadec-2-enoyl-[acp] + NADPH + H+ (R04970, EC 1.3.1.10). Catalysed by enoyl-[acyl-carrier protein] reductase I: fabI.

## Fatty acid biosynthesis, initiation (module M00082, complete in this genome)
(1) Acetyl-CoA => Malonyl-CoA. ATP + Acetyl-CoA + HCO3- <=> ADP + Orthophosphate + Malonyl-CoA (R00742, EC 6.4.1.2). Catalysed by acetyl-CoA carboxylase, biotin carboxylase subunit: D7I45_01260; acetyl-CoA carboxylase carboxyl transferase subunit alpha: D7I45_01270; acetyl-CoA carboxylase carboxyl transferase subunit beta: D7I45_01265; acetyl-CoA carboxylase biotin carboxyl carrier protein: D7I45_01250.
(2) Malonyl-CoA => Malonyl-[acyl-carrier protein]. Malonyl-CoA + Acyl-carrier protein <=> CoA + Malonyl-[acyl-carrier protein] (R01626, EC 2.3.1.39). Catalysed by [acyl-carrier-protein] S-malonyltransferase: fabD (D7I45_01240).
(3) From the substrate of step 1: Acetyl-CoA => Acetyl-[acyl-carrier protein]. Reaction R01624. No gene is listed for this step.
(4) Acetyl-[acyl-carrier protein] + Malonyl-[acyl-carrier protein] => Acetoacetyl-[acp]. Reaction R04355 (fabF), as in step 1 of module M00083.
  Alternative to steps 3-4: Acetyl-CoA + Malonyl-[acyl-carrier protein] => Acetoacetyl-[acp]. Acetyl-CoA + Malonyl-[acyl-carrier protein] <=> Acetoacetyl-[acp] + CoA + CO2 (R10707, EC 2.3.1.180). Catalysed by 3-oxoacyl-[acyl-carrier-protein] synthase III: D7I45_01230.

## Further reactions
  3-Oxohexanoyl-CoA <=> Butanoyl-CoA + Acetyl-CoA. Acetyl-CoA + Butanoyl-CoA <=> CoA + 3-Oxohexanoyl-CoA (R01177, EC 2.3.1.9). Catalysed by acetyl-CoA C-acetyltransferase: D7I45_00140.
  Acetoacetyl-CoA <=> Acetyl-CoA. 2 Acetyl-CoA <=> CoA + Acetoacetyl-CoA (R00238, EC 2.3.1.9). Catalysed by acetyl-CoA C-acetyltransferase: D7I45_00140.
  Hexadecanoyl-[acp] => 3-Oxostearoyl-[acp]. Hexadecanoyl-[acp] + Malonyl-[acyl-carrier protein] <=> 3-Oxostearoyl-[acp] + Acyl-carrier protein + CO2 (R07762, EC 2.3.1.179). Catalysed by 3-oxoacyl-[acyl-carrier-protein] synthase II: fabF.
  3-Oxostearoyl-[acp] => (3R)-3-Hydroxyoctadecanoyl-[acyl-carrier protein]. 3-Oxostearoyl-[acp] + NADPH + H+ <=> (3R)-3-Hydroxyoctadecanoyl-[acyl-carrier protein] + NADP+ (R07763, EC 1.1.1.100). Catalysed by 3-oxoacyl-[acyl-carrier protein] reductase: D7I45_01245.
  (3R)-3-Hydroxyoctadecanoyl-[acyl-carrier protein] => (2E)-Octadecenoyl-[acp]. (3R)-3-Hydroxyoctadecanoyl-[acyl-carrier protein] <=> (2E)-Octadecenoyl-[acp] + H2O (R07764, EC 2.3.1.-, 4.2.1.-). Catalysed by 3-hydroxyacyl-[acyl-carrier-protein] dehydratase: D7I45_01255, fabZ.
  (2E)-Octadecenoyl-[acp] => Octadecanoyl-[acyl-carrier protein]. (2E)-Octadecenoyl-[acp] + NADH + H+ <=> Octadecanoyl-[acyl-carrier protein] + NAD+ (R07765, EC 1.3.1.9). Catalysed by enoyl-[acyl-carrier protein] reductase I: fabI.

## Modules complete in this genome
  Fatty acid biosynthesis, initiation (M00082)
  Fatty acid biosynthesis, elongation (M00083)
